One subsystem of 1261057.4 (emmamglass/Gardnerella_Pangenome), a genome-scale metabolic model of Gardnerella vaginalis JCP7275: 3 reactions and 3 genes.
The model file names no subsystems; reactions are grouped by the subsystem or pathway that their identifiers have in BiGG, VMH, KEGG or MetaCyc, so a group may be only a fragment of its pathway.
The model names genes by KEGG entries, such as gvh:HMPREF9231_0674. These are probably homologs, not this organism's own genes.

1. Acetolactate Synthase, EC 2.2.1.6
   Pyruvate + H+ + 2-Oxobutyrate <=> CO2 + 2-Aceto-2-hydroxybutanoate  (cytosol)
   Genes: gvh:HMPREF9231_0674

2. (S)-2-acetolactate pyruvate-lyase (carboxylating), EC 2.2.1.6, 4.1.3.18
   2 Pyruvate + H+ => CO2 + (2S)-2-hydroxy-2-methyl-3-oxobutanoate  (cytosol)
   Genes: gvh:HMPREF9231_0674

3. Valine--Pyruvate Aminotransferase, EC 2.6.1.66
   Pyruvate + L-Valine <=> L-Alanine + 3-Methyl-2-oxobutanoate  (cytosol)
   Genes: gvg:HMPREF0421_20226 or gvg:HMPREF0421_20798

Genes: gvh:HMPREF9231_0674, gvg:HMPREF0421_20226, gvg:HMPREF0421_20798

Subsystem: Valine, leucine and isoleucine biosynthesis